Histidine metabolism in Campylobacter coli 1948
Subsystem of AGORA2 Campylobacter coli 1948, a genome-scale metabolic model of Campylobacter coli 1948, version 2.01. It holds 15 reactions and 15 genes.

1. ATP phosphoribosyltransferase, EC 2.4.2.17
   ATP + 5-Phospho-alpha-D-ribose 1-diphosphate => Diphosphate + 1-(5-Phosphoribosyl)-ATP  (cytosol)
   Genes: 887296.3.1253_1.peg

2. phosphoribosyl-ATP pyrophosphatase, EC 3.6.1.31
   H2O + 1-(5-Phosphoribosyl)-ATP => H+ + Diphosphate + 1-(5-Phosphoribosyl)-AMP  (cytosol)
   Genes: 887296.3.1260_5_4.peg

3. phosphoribosyl-AMP cyclohydrolase, EC 3.5.4.19
   H2O + 1-(5-Phosphoribosyl)-AMP => 1-(5-Phosphoribosyl)-5-[(5-phosphoribosylamino)methylideneamino]imidazole-4-carboxamide  (cytosol)
   Genes: 887296.3.1260_5_4.peg

4. 1-(5-phosphoribosyl)-5-[(5-phosphoribosylamino)methylideneamino)imidazole-4-carboxamide isomerase, EC 5.3.1.16
   1-(5-Phosphoribosyl)-5-[(5-phosphoribosylamino)methylideneamino]imidazole-4-carboxamide <=> 5-[(5-phospho-1-deoxyribulos-1-ylamino)methylideneamino]-1-(5-phosphoribosyl)imidazole-4-carboxamide  (cytosol)
   Genes: 887296.3.1257_6.peg

5. Imidazole-glycerol-3-phosphate synthase, EC 2.4.2.-
   L-glutamine + 5-[(5-phospho-1-deoxyribulos-1-ylamino)methylideneamino]-1-(5-phosphoribosyl)imidazole-4-carboxamide => 5-Amino-1-(5-Phospho-D-ribosyl)imidazole-4-carboxamide + D-erythro-1-(Imidazol-4-yl)glycerol 3-phosphate + L-glutamate + H+  (cytosol)
   Genes: 887296.3.1192_7.peg or 887296.3.1256_7.peg

6. imidazoleglycerol-phosphate dehydratase, EC 4.2.1.19
   D-erythro-1-(Imidazol-4-yl)glycerol 3-phosphate => H2O + 3-(Imidazol-4-yl)-2-oxopropyl phosphate  (cytosol)
   Genes: 887296.3.1255_11_8.peg

7. Histidinol-phosphate aminotransferase (EC 2.6.1.9)
   2-Oxoglutarate + L-Histidinol phosphate <=> L-glutamate + 3-(Imidazol-4-yl)-2-oxopropyl phosphate  (cytosol)
   Genes: 887296.3.1357_9.peg

8. formimidoylglutamase, EC 3.5.3.8
   N-Formimidoyl-L-glutamate + H2O + H+ => Formamide + L-glutamate  (cytosol)
   Genes: CCO61_RS01855

9. histidinol-phosphatase, EC 3.1.3.15
   H2O + L-Histidinol phosphate => L-Histidinol + phosphate  (cytosol)
   Genes: 887296.3.1255_11_8.peg

10. histidinol dehydrogenase, EC 1.1.1.23
   H2O + L-Histidinol + 2 NAD+ => 3 H+ + L-histidine + 2 NADH  (cytosol)
   Genes: 887296.3.1254_15.peg

11. L-histidinol:NAD+ oxidoreductase
   L-Histidinol + NAD+ <=> H+ + L-Histidinal + NADH  (cytosol)
   Genes: (CCO61_RS02205 or WP_002781425.1) or (WP_002781425.1 or CCO61_RS02205)

12. L-histidinal:NAD+ oxidoreductase
   H2O + L-Histidinal + NAD+ => 2 H+ + L-histidine + NADH  (cytosol)
   Genes: (WP_002781425.1 or CCO61_RS02205) or (CCO61_RS02205 or WP_002781425.1)

13. Imidazole Acetaldeyde Dehydrogenase, EC 1.2.1.3
   H2O + imidazole-4-acetaldehyde + NAD+ => 2 H+ + imidazol-4-ylacetate + NADH  (cytosol)
   Genes: WP_004291999.1

14. iad[c] amidohydrolase, EC 3.5.1.4
   H2O + Indole-3-acetamide => indole-3-acetate + Ammonium  (cytosol)
   Genes: CCO61_RS03870 or CCO61_RS04135

15. N-Formyl-L-aspartate amidohydrolase
   H2O + N-Formyl-L-aspartate <=> L-aspartate + Formate  (cytosol)
   Genes: CCO61_RS03990